One subsystem of Ustilago Maydis Genome-Scale Metabolic Model (iAMB-RWTH-Aachen/Ustilago_maydis-GEM), a genome-scale metabolic model of Mycosarcoma maydis: 5 reactions and 2 genes.

1. RXN-15004, EC 3.5.1.-
   an [L-2-aminoadipate carrier protein]-L-ornithine + H2O → L-ornithine + a [LysW]-C-terminal-L-glutamate  (cytoplasm)

2. RXN-15003, EC 6.3.2.-
   L-glutamate + a [LysW]-C-terminal-L-glutamate + ATP → an [L-2-aminoadipate carrier protein]-L-glutamate + ADP + phosphate + H+  (cytoplasm)

3. RXN-15005, EC 2.7.2.8
   an [L-2-aminoadipate carrier protein]-L-glutamate + ATP → an [L-2-aminoadipate carrier protein]-L-glutamate 5-phosphate + ADP  (cytoplasm)
   Genes: um00945

4. RXN-15006, EC 1.2.1.38
   an [L-2-aminoadipate carrier protein]-L-glutamate 5-phosphate + NADPH + H+ → an [L-2-aminoadipate carrier protein]-L-glutamate 5-semialdehyde + NADP+ + phosphate  (cytoplasm)
   Genes: um00945

5. RXN-15007, EC 2.6.1.11
   an [L-2-aminoadipate carrier protein]-L-ornithine + 2-oxoglutarate ⇌ L-glutamate + an [L-2-aminoadipate carrier protein]-L-glutamate 5-semialdehyde  (cytoplasm)
   Genes: um05671

Subsystem: L-arginine biosynthesis IV (archaebacteria)